# Flagellar assembly - Maribacter sp. 1_2014MBL_MicDiv
KEGG pathway marm02040
Organism: Maribacter sp. 1_2014MBL_MicDiv (Prokaryotes > Bacteria > Bacteroidota > Maribacter)
Genes are placed on KEGG's reference pathway by orthology. The organism may not use every step.
Class: Cellular Processes > Cell motility

## Genes
* YQ22_03885: RNA polymerase sigma factor rpoD [K03086]
* YQ22_05310: RNA polymerase sigma factor rpoD [K03086]
* YQ22_17125: RNA polymerase sigma factor rpoD [K03086]
* YQ22_10915: RNA polymerase sigma54 factor [K03092]
